Pathway: Fatty acid metabolism - Mucilaginibacter tundrae
KEGG pathway mtud01212
Organism: Mucilaginibacter tundrae (Prokaryotes > Bacteria > Bacteroidota > Mucilaginibacter)
Genes are placed on KEGG's reference pathway by orthology. The organism may not use every step.
Only part of this genome's gene assignments is listed here.
Class: Pathway map

## Reactions
  Acetyl-CoA => Malonyl-CoA. ATP + Acetyl-CoA + HCO3- <=> ADP + Orthophosphate + Malonyl-CoA (R00742, EC 6.4.1.2). Catalysed by acetyl-CoA carboxylase, biotin carboxylase subunit: accC (HDF19_04605); acetyl-CoA carboxylase carboxyl transferase subunit beta: accD (HDF19_14025).
